259.5 (emmamglass/ProbioticsAndWomensHealth): Phenylpropanoid biosynthesis
Organism: Sphingobacterium thalpophilum
4 reactions and 13 genes.
The model file names no subsystems; reactions are grouped by the subsystem or pathway that their identifiers have in BiGG, VMH, KEGG or MetaCyc, so a group may be only a fragment of its pathway.
The model names genes by KEGG entries, such as lxy:O159_27230. These are probably homologs, not this organism's own genes.

reaction | equation | compartment | EC | gene rule | PMID
rxn33569_c: Beta-D-Glucosyl-2-Coumarinate Glucohydrolase | beta-D-Glucosyl-2-coumarinate + H2O ⇌ 2-Coumarinate + beta-D-Glucose | cytosol | 3.2.1.21 | lxy:O159_27230 or lpk:LACPI_0678 or bvs:BARVI_10635 or stha:NCTC11429_00851 or bfs:BF9343_2818 or noa:BKM31_32915 or stha:NCTC11429_03291 or pary:A4V02_09075 or bis:DXK01_002960 or stha:NCTC11429_04139 or salh:HMF8227_00894 | -
rxn33703_c: S-Adenosyl-L-Methionine:Caffeoyl-Coa 3-O-Methyltransferase | 5-Hydroxyferuloyl-CoA + S-Adenosyl-L-methionine ⇌ Sinapoyl-CoA + S-Adenosyl-homocysteine + H+ | cytosol | 2.1.1.104 | stha:NCTC11429_01604 | -
rxn02118_c: phenylacrylic acid decarboxylase | 4-Coumarate + H+ → 4-Vinylphenol + CO2 | cytosol | 4.1.1.- | stha:NCTC11429_05032 | -
rxn02415_c: rxn02415 | Caffeate + H+ → 3,4-Dihydroxystyrene + CO2 | cytosol | 4.1.1.- | stha:NCTC11429_05032 | -